Metabolic pathways - Pistacia vera (pistachio) (part 10 of 13)
KEGG pathway pvy01100
Organism: Pistacia vera (pistachio) (Eukaryotes > Plants > Eudicots > Sumac family)
The steps and any description are KEGG's general ones. This genome's genes are matched to them by orthology.

## Further reactions
* Protochlorophyllide <=> Chlorophyllide. Chlorophyllide + NADP+ <=> Protochlorophyllide + NADPH + H+ (R03845, EC 1.3.1.33). Catalysed by protochlorophyllide reductase: 116111352, 116142807.
* Chlorophyllide <=> Chlorophyll a. Chlorophyll a + H2O <=> Chlorophyllide + Phytol (R05618, EC 3.1.1.14). Catalysed by chlorophyllase: 116136638, 116145869.
* Chlorophyllide <=> Chlorophyll a. Chlorophyllide + Phytyl diphosphate <=> Chlorophyll a + Diphosphate (R06284, EC 2.5.1.62). Catalysed by chlorophyll/bacteriochlorophyll a synthase: 116115169, 116115195.
* Chlorophyllide <=> 7(1)-Hydroxychlorophyllide a. Chlorophyllide + Oxygen + NADPH + H+ <=> 7(1)-Hydroxychlorophyllide a + H2O + NADP+ (R08203, EC 1.14.13.122). Catalysed by chlorophyllide a oxygenase: 116139788.
* 7(1)-Hydroxychlorophyllide a <=> Chlorophyllide b. 7(1)-Hydroxychlorophyllide a + Oxygen + NADPH + H+ <=> Chlorophyllide b + 2 H2O + NADP+ (R08204, EC 1.14.13.122). Catalysed by chlorophyllide a oxygenase: 116139788.
* 7(1)-Hydroxychlorophyllide a <=> Chlorophyllide b. 7(1)-Hydroxychlorophyllide a + NAD+ <=> Chlorophyllide b + NADH + H+ (R08914, EC 1.1.1.294). Catalysed by chlorophyll(ide) b reductase: 116116473, 116139237.
* 7(1)-Hydroxychlorophyllide a <=> Chlorophyllide b. 7(1)-Hydroxychlorophyllide a + NADP+ <=> Chlorophyllide b + NADPH + H+ (R08915, EC 1.1.1.294). Catalysed by chlorophyll(ide) b reductase: 116116473, 116139237.
* Divinylprotochlorophyllide <=> Protochlorophyllide. Divinylprotochlorophyllide + NADPH + H+ <=> Protochlorophyllide + NADP+ (R06896, EC 1.3.1.75). Catalysed by divinyl chlorophyllide a 8-vinyl-reductase: 116105570.
* Heme <=> Heme O. Heme + H2O + trans,trans-Farnesyl diphosphate <=> Heme O + Diphosphate (R07411, EC 2.5.1.141). Catalysed by heme o synthase: 116122934.
* Heme O <=> Heme A. Heme O + H2O + 2 Acceptor <=> Heme A + 2 Reduced acceptor (R07412, EC 1.17.99.9). Catalysed by heme a synthase: 116104894, 116138920.
* Heme <=> Biliverdin. Heme + 6 Reduced ferredoxin + 3 Oxygen + 6 H+ <=> Biliverdin + Fe2+ + CO + 6 Oxidized ferredoxin + 3 H2O (R11579, EC 1.14.15.20). Catalysed by heme oxygenase (biliverdin-producing, ferredoxin): 116110574.
* L-Proline <=> 1-Pyrroline-2-carboxylate. L-Proline + NAD+ <=> 1-Pyrroline-2-carboxylate + NADH + H+ (R01246, EC 1.5.1.1). Catalysed by 1-piperideine-2-carboxylate/1-pyrroline-2-carboxylate reductase [NAD(P)H]: 116127940.
* L-Proline <=> 1-Pyrroline-2-carboxylate. L-Proline + NADP+ <=> 1-Pyrroline-2-carboxylate + NADPH + H+ (R01249, EC 1.5.1.1). Catalysed by 1-piperideine-2-carboxylate/1-pyrroline-2-carboxylate reductase [NAD(P)H]: 116127940.
* L-Proline <=> Hydroxyproline. L-Proline + 2-Oxoglutarate + Oxygen <=> Hydroxyproline + Succinate + CO2 (R01252, EC 1.14.11.2). Catalysed by prolyl 4-hydroxylase: 116109956, 116112885, 116113856, 116118881, 116120852, 116123851, 116136376, 116139587.
* Hydroxyproline <=> L-1-Pyrroline-3-hydroxy-5-carboxylate. Hydroxyproline + NAD+ <=> L-1-Pyrroline-3-hydroxy-5-carboxylate + NADH + H+ (R03291, EC 1.5.1.2). Catalysed by pyrroline-5-carboxylate reductase: 116106801, 116110260.
* Hydroxyproline <=> L-1-Pyrroline-3-hydroxy-5-carboxylate. Hydroxyproline + NADP+ <=> L-1-Pyrroline-3-hydroxy-5-carboxylate + NADPH + H+ (R03293, EC 1.5.1.2). Catalysed by pyrroline-5-carboxylate reductase: 116106801, 116110260.
* alpha-D-Ribose 1-phosphate <=> D-Ribose 5-phosphate (R01057, EC 5.4.2.2). Catalysed by phosphoglucomutase: 116121825, 116130053.
* UMP <=> UTP. UTP + H2O <=> UMP + Diphosphate (R00662, EC 3.6.1.9). Catalysed by ectonucleotide pyrophosphatase/phosphodiesterase family member 1/3: 116110307, 116110319.
* UMP <=> Uridine. UMP + H2O <=> Uridine + Orthophosphate (R00963, EC 3.1.3.5). Catalysed by 5'/3'-nucleotidase: 116110900, 116119692, 116119697, 116133945.
* UMP <=> Uracil. UMP + Diphosphate <=> Uracil + 5-Phospho-alpha-D-ribose 1-diphosphate (R00966, EC 2.4.2.9). Catalysed by uracil phosphoribosyltransferase: 116111967, 116114985.
* UMP <=> Uridine. UTP + Uridine <=> UDP + UMP (R00967). Catalysed by uridine kinase: 116110394, 116111852, 116115273, 116118294, 116118302, 116130947, 116132113, 116136495.
* UMP <=> Uridine. GTP + Uridine <=> GDP + UMP (R00968, EC 2.7.1.48). Catalysed by uridine kinase: 116110394, 116111852, 116115273, 116118294, 116118302, 116130947, 116132113, 116136495.
* UMP <=> Uridine. ITP + Uridine <=> IDP + UMP (R00970). Catalysed by uridine kinase: 116110394, 116111852, 116115273, 116118294, 116118302, 116130947, 116132113, 116136495.
* UMP <=> Uridine. dGTP + Uridine <=> dGDP + UMP (R01880). Catalysed by uridine kinase: 116110394, 116111852, 116115273, 116118294, 116118302, 116130947, 116132113, 116136495.
* UMP <=> Uridine. dTTP + Uridine <=> dTDP + UMP (R02097). Catalysed by uridine kinase: 116110394, 116111852, 116115273, 116118294, 116118302, 116130947, 116132113, 116136495.
* UMP <=> Uridine. dCTP + Uridine <=> dCDP + UMP (R02327). Catalysed by uridine kinase: 116110394, 116111852, 116115273, 116118294, 116118302, 116130947, 116132113, 116136495.
* UMP <=> Uridine. dUTP + Uridine <=> dUDP + UMP (R02332). Catalysed by uridine kinase: 116110394, 116111852, 116115273, 116118294, 116118302, 116130947, 116132113, 116136495.
* Riboflavin <=> FMN. FMN + H2O <=> Riboflavin + Orthophosphate (R00548, EC 3.1.3.102, 3.1.3.2). Catalysed by tartrate-resistant acid phosphatase type 5: 116111415, 116125360, 116125364, 116139623, 116139631; FMN hydrolase / 5-amino-6-(5-phospho-D-ribitylamino)uracil phosphatase: 116107646, 116107678, 116107679; riboflavin kinase / FMN hydrolase: 116135200.
* FAD <=> FMN. FAD + H2O <=> AMP + FMN (R00160, EC 3.6.1.18, 3.6.1.9). Catalysed by ectonucleotide pyrophosphatase/phosphodiesterase family member 1/3: 116110307, 116110319; ADP-ribose/FAD diphosphatase: 116114527.
* Thiamin diphosphate <=> Thiamin monophosphate. Thiamin diphosphate + H2O <=> Thiamin monophosphate + Orthophosphate (R00615, EC 3.6.1.15, 3.6.1.-). Catalysed by nucleoside-triphosphatase: 116127761, 116127763; ribosome biogenesis GTPase / thiamine phosphate phosphatase: 116108305, 116126422, 116126433.
* Thiamin diphosphate <=> Thiamin triphosphate. Thiamin diphosphate + ADP <=> Thiamin triphosphate + AMP (R11319, EC 2.7.4.3). Catalysed by adenylate kinase: 116107881, 116107962, 116111518, 116115085, 116119488, 116119490, 116122139, 116126445, 116140787.
* 1-Phosphatidyl-D-myo-inositol <=> Inositol 1-phosphate. 1-Phosphatidyl-D-myo-inositol + H2O <=> Inositol 1-phosphate + 1,2-Diacyl-sn-glycerol (R03332, EC 3.1.4.3). Catalysed by phospholipase C: 116106355, 116106879, 116113705, 116120426, 116129596, 116142802.
* Inositol 1-phosphate <=> myo-Inositol. Inositol 1-phosphate + H2O <=> myo-Inositol + Orthophosphate (R01185, EC 3.1.3.25). Catalysed by myo-inositol-1(or 4)-monophosphatase: 116119121; inositol-phosphate phosphatase / L-galactose 1-phosphate phosphatase: 116115806; inositol-phosphate phosphatase / L-galactose 1-phosphate phosphatase / histidinol-phosphatase: 116110131.
* myo-Inositol + CDP-diacylglycerol <=> 1-Phosphatidyl-D-myo-inositol. CDP-diacylglycerol + myo-Inositol <=> CMP + 1-Phosphatidyl-D-myo-inositol (R01802, EC 2.7.8.11). Catalysed by CDP-diacylglycerol--inositol 3-phosphatidyltransferase: 116108373.
* 1-Phosphatidyl-D-myo-inositol <=> 1-Phosphatidyl-1D-myo-inositol 3-phosphate. ATP + 1-Phosphatidyl-D-myo-inositol <=> ADP + 1-Phosphatidyl-1D-myo-inositol 3-phosphate (R03362, EC 2.7.1.137). Catalysed by phosphatidylinositol 3-kinase: 116135461.
* 1-Phosphatidyl-D-myo-inositol <=> 1-Phosphatidyl-1D-myo-inositol 3-phosphate. 1-Phosphatidyl-1D-myo-inositol 3-phosphate + H2O <=> 1-Phosphatidyl-D-myo-inositol + Orthophosphate (R03363, EC 3.1.3.67). Catalysed by phosphatidylinositol-3,4,5-trisphosphate 3-phosphatase and dual-specificity protein phosphatase PTEN: 116111593, 116111605, 116141160, 116142499, 116145469.
* 1-Phosphatidyl-D-myo-inositol <=> 1-Phosphatidyl-1D-myo-inositol 4-phosphate. 1-Phosphatidyl-1D-myo-inositol 4-phosphate + H2O <=> 1-Phosphatidyl-D-myo-inositol + Orthophosphate (R11680, EC 3.1.3.-). Catalysed by phosphatidylinositol 4-phosphatase: 116115153, 116115154, 116138418.
* (GlcN)1 (Ino(acyl)-P)1 (Man)4 (EtN)1 (P)1 <=> (GlcN)1 (Ino(acyl)-P)1 (Man)4 (EtN)2 (P)2. Phosphatidylethanolamine + G00140 <=> 1,2-Diacyl-sn-glycerol + G00141 (R05923, EC 2.7.-.-). Catalysed by GPI ethanolamine phosphate transferase 2/3 subunit F: 116105845, 116119314, 116119316, 116119991, 116119997.
* (GlcN)1 (Ino(acyl)-P)1 (Man)4 (EtN)2 (P)2 <=> (GlcN)1 (Ino(acyl)-P)1 (Man)4 (EtN)3 (P)3. Phosphatidylethanolamine + G00141 <=> 1,2-Diacyl-sn-glycerol + G00151 (R05924, EC 2.7.-.-). Catalysed by GPI ethanolamine phosphate transferase 2/3 subunit F: 116105845, 116119314, 116119316, 116119991, 116119997; ethanolamine phosphate transferase 2 subunit G: 116116912, 116146387.
* Menaquinone <=> Menaquinol. Menaquinone + H+ + NADH <=> Menaquinol + NAD+ (R02964, EC 1.6.5.2). Catalysed by NAD(P)H dehydrogenase (quinone): 116107421, 116108387, 116108398, 116125476, 116129468, 116135104, 116139733, 116139955, 116139958.
* 2-Polyprenyl-6-methoxyphenol <=> 2-Polyprenyl-6-methoxy-1,4-benzoquinone. 2-Polyprenyl-6-methoxyphenol + Oxygen <=> 2-Polyprenyl-6-methoxy-1,4-benzoquinone + H2O (R08773, EC 1.14.13.-). Catalysed by 4-hydroxy-3-polyprenylbenzoate 5-hydroxylase / 2-methoxy-6-polyprenylphenol 4-hydroxylase: 116143039.
* 2-Polyprenyl-6-methoxy-1,4-benzoquinone <=> 2-Polyprenyl-3-methyl-6-methoxy-1,4-benzoquinone. 2-Polyprenyl-6-methoxy-1,4-benzoquinone + S-Adenosyl-L-methionine <=> 2-Polyprenyl-3-methyl-6-methoxy-1,4-benzoquinone + S-Adenosyl-L-homocysteine (R08774). Catalysed by 2-methoxy-6-polyprenyl-1,4-benzoquinol methylase: 116129303.
* L-Homocysteine <=> L-Methionine. S-Methyl-L-methionine + L-Homocysteine <=> 2 L-Methionine (R11063, EC 2.1.1.10). Catalysed by homocysteine S-methyltransferase: 116111025, 116122411, 116136644, 116143572.
* UDP-N-acetylmuramoyl-L-alanyl-D-glutamyl-6-carboxy-L-lysyl-D-alanyl-D-alanine <=> Undecaprenyl-diphospho-N-acetylmuramoyl-L-alanyl-D-glutamyl-meso-2,6-diaminopimeloyl-D-alanyl-D-alanine. UDP-N-acetylmuramoyl-L-alanyl-D-glutamyl-6-carboxy-L-lysyl-D-alanyl-D-alanine + di-trans,poly-cis-Undecaprenyl phosphate <=> UMP + Undecaprenyl-diphospho-N-acetylmuramoyl-L-alanyl-D-glutamyl-meso-2,6-diaminopimeloyl-D-alanyl-D-alanine (R05630, EC 2.7.8.13). Catalysed by phospho-N-acetylmuramoyl-pentapeptide-transferase: 116114744, 116141619.
* Undecaprenyl-diphospho-N-acetylmuramoyl-L-alanyl-D-glutamyl-meso-2,6-diaminopimeloyl-D-alanyl-D-alanine <=> Undecaprenyl-diphospho-N-acetylmuramoyl-(N-acetylglucosamine)-L-alanyl-D-glutamyl-meso-2,6-diaminopimeloyl-D-alanyl-D-alanine. Undecaprenyl-diphospho-N-acetylmuramoyl-L-alanyl-D-glutamyl-meso-2,6-diaminopimeloyl-D-alanyl-D-alanine + UDP-N-acetyl-alpha-D-glucosamine <=> Undecaprenyl-diphospho-N-acetylmuramoyl-(N-acetylglucosamine)-L-alanyl-D-glutamyl-meso-2,6-diaminopimeloyl-D-alanyl-D-alanine + UDP (R05032, EC 2.4.1.227). Catalysed by UDP-N-acetylglucosamine--N-acetylmuramyl-(pentapeptide) pyrophosphoryl-undecaprenol N-acetylglucosamine transferase: 116112117.
* UDP-glucose <=> D-Glucose 1-phosphate. UDP-glucose + H2O <=> UMP + D-Glucose 1-phosphate (R00287, EC 3.6.1.9). Catalysed by ectonucleotide pyrophosphatase/phosphodiesterase family member 1/3: 116110307, 116110319.
* Sucrose <=> D-Glucose + D-Fructose. Sucrose + H2O <=> D-Fructose + D-Glucose (R00801, EC 3.2.1.20, 3.2.1.26). Catalysed by alpha-glucosidase: 116126557, 116128293; beta-fructofuranosidase: 116119387, 116121915, 116122795, 116122844, 116126578, 116144543, 116144997; beta-fructofuranosidase: 116110915, 116111999, 116124847, 116124874, 116127176, 116129022, 116144174.
* alpha,alpha-Trehalose <=> D-Glucose. alpha,alpha-Trehalose + H2O <=> 2 D-Glucose (R00010, EC 3.2.1.28). Catalysed by alpha,alpha-trehalase: 116106581.
* UDP-glucose <=> Sucrose. UDP-glucose + D-Fructose <=> UDP + Sucrose (R00806, EC 2.4.1.13). Catalysed by sucrose synthase: 116106406, 116120517, 116121153, 116135571, 116142065, 116146707.
* UDP-glucose <=> alpha,alpha'-Trehalose 6-phosphate. UDP-glucose + alpha-D-Glucose 6-phosphate <=> UDP + alpha,alpha'-Trehalose 6-phosphate (R02737, EC 2.4.1.15). Catalysed by trehalose 6-phosphate synthase/phosphatase: 116106514, 116113190, 116113635, 116115377, 116119882, 116121318, 116136241, 116146181.
* alpha,alpha'-Trehalose 6-phosphate <=> alpha,alpha-Trehalose. alpha,alpha'-Trehalose 6-phosphate + H2O <=> alpha,alpha-Trehalose + Orthophosphate (R02778, EC 3.1.3.12). Catalysed by trehalose 6-phosphate phosphatase: 116109198, 116115094, 116119386, 116121249, 116126566, 116131529, 116137345, 116137415, 116141639; trehalose 6-phosphate synthase/phosphatase: 116106514, 116113190, 116113635, 116115377, 116119882, 116121318, 116136241, 116146181.
* Cellobiose <=> D-Glucose. Cellobiose + H2O <=> 2 D-Glucose (R00306, EC 3.2.1.21). Catalysed by beta-glucosidase: 116113923, 116114274, 116114302, 116114304, 116114317, 116119844, 116125445, 116126293, 116128054, 116128055, 116129692, 116133208, 116133209, 116133210, 116133211, 116133212, 116133213, 116133219, 116133239, 116133240, 116133241, 116133242, 116133243, 116133244, 116141144; beta-glucosidase: 116105093, 116112485, 116112486, 116116560, 116116599, 116129808, 116136145, 116136213, 116136217, 116145756, 116145764; beta-glucosidase: 116105926, 116105928, 116111336, 116117483, 116117544, 116122332, 116123285, 116123286.
* Cellulose <=> Cellodextrin. Cellulose + H2O <=> Cellulose + Cellodextrin (R11307, EC 3.2.1.4). Catalysed by endoglucanase: 116113084, 116113590, 116113793, 116114722, 116115675, 116115677, 116117792, 116123646, 116124264, 116124276, 116124315, 116126512, 116130048, 116130105, 116130611, 116130872, 116131225, 116136943, 116138849, 116146529, 116146694.
* Cellodextrin <=> Cellobiose. Cellodextrin + (n-2) H2O <=> (n-2) D-Glucose + Cellobiose (R02887, EC 3.2.1.21). Catalysed by beta-glucosidase: 116113923, 116114274, 116114302, 116114304, 116114317, 116119844, 116125445, 116126293, 116128054, 116128055, 116129692, 116133208, 116133209, 116133210, 116133211, 116133212, 116133213, 116133219, 116133239, 116133240, 116133241, 116133242, 116133243, 116133244, 116141144; beta-glucosidase: 116105093, 116112485, 116112486, 116116560, 116116599, 116129808, 116136145, 116136213, 116136217, 116145756, 116145764; beta-glucosidase: 116105926, 116105928, 116111336, 116117483, 116117544, 116122332, 116123285, 116123286.
* Cellodextrin <=> Cellobiose (R11308, EC 3.2.1.4). Catalysed by endoglucanase: 116113084, 116113590, 116113793, 116114722, 116115675, 116115677, 116117792, 116123646, 116124264, 116124276, 116124315, 116126512, 116130048, 116130105, 116130611, 116130872, 116131225, 116136943, 116138849, 116146529, 116146694.
* 1,3-beta-D-Glucan <=> D-Glucose. 1,3-beta-D-Glucan + H2O <=> D-Glucose + 1,3-beta-D-Glucan (R00308, EC 3.2.1.39). Catalysed by glucan endo-1,3-beta-glucosidase 1/2/3: 116110818, 116130094, 116142889; glucan endo-1,3-beta-glucosidase 4: 116139442, 116145904; glucan endo-1,3-beta-glucosidase 5/6: 116113027, 116122668.
* beta-D-Glucoside <=> D-Glucose. beta-D-Glucoside + H2O <=> D-Glucose + ROH (R03527, EC 3.2.1.21). Catalysed by beta-glucosidase: 116113923, 116114274, 116114302, 116114304, 116114317, 116119844, 116125445, 116126293, 116128054, 116128055, 116129692, 116133208, 116133209, 116133210, 116133211, 116133212, 116133213, 116133219, 116133239, 116133240, 116133241, 116133242, 116133243, 116133244, 116141144; beta-glucosidase: 116105093, 116112485, 116112486, 116116560, 116116599, 116129808, 116136145, 116136213, 116136217, 116145756, 116145764; beta-glucosidase: 116105926, 116105928, 116111336, 116117483, 116117544, 116122332, 116123285, 116123286.
* UDP-glucuronate <=> UDP-apiose. UDP-glucuronate <=> UDP-apiose + CO2 (R01386). Catalysed by UDP-apiose/xylose synthase: 116108952, 116110765, 116142167, 116144629.
* D-Glucuronolactone <=> D-Glucarate. D-Glucuronolactone + NAD+ + 2 H2O <=> D-Glucarate + NADH + H+ (R02957, EC 1.2.1.3). Catalysed by aldehyde dehydrogenase (NAD+): 116108488, 116112922, 116118005, 116118956, 116121347, 116122879, 116131598, 116135665; aldehyde dehydrogenase family 7 member A1: 116120273.
* O-Succinyl-L-homoserine <=> 2-Oxobutanoate. O-Succinyl-L-homoserine + H2O <=> 2-Oxobutanoate + Succinate + Ammonia (R00999, EC 2.5.1.48). Catalysed by cystathionine gamma-synthase: 116112084.
* O-Succinyl-L-homoserine <=> L-Homocysteine. O-Succinyl-L-homoserine + Hydrogen sulfide <=> L-Homocysteine + Succinate (R01288, EC 2.5.1.48). Catalysed by cystathionine gamma-synthase: 116112084.
* (GlcNAc)3 (LFuc)1 (Man)3 (Asn)1 <=> (GlcNAc)3 (LFuc)2 (Man)3. GDP-L-fucose + G10770 <=> GDP + G05477 (R11318, EC 2.4.1.214). Catalysed by glycoprotein 3-alpha-L-fucosyltransferase: 116140879.
* (GlcNAc)4 (Man)3 (Asn)1 <=> (GlcNAc)4 (Man)3 (Xyl)1 (Asn)1. UDP-D-xylose + G00015 <=> UDP + G00179 (R06016, EC 2.4.2.38). Catalysed by glycoprotein 2-beta-D-xylosyltransferase: 116137382.
* (GlcNAc)4 (Man)3 (Xyl)1 (Asn)1 <=> (GlcNAc)4 (LFuc)1 (Man)3 (Xyl)1 (Asn)1. GDP-L-fucose + G00179 <=> GDP + G13056 (R09318, EC 2.4.1.214). Catalysed by glycoprotein 3-alpha-L-fucosyltransferase: 116140879.
* Indole-3-acetaldehyde <=> Indole-3-acetate. Indole-3-acetaldehyde + NAD+ + H2O <=> Indole-3-acetate + NADH + H+ (R02678, EC 1.2.1.3). Catalysed by aldehyde dehydrogenase (NAD+): 116108488, 116112922, 116118005, 116118956, 116121347, 116122879, 116131598, 116135665; aldehyde dehydrogenase family 7 member A1: 116120273.
* Indolepyruvate <=> Indole-3-acetate. Indolepyruvate + NADPH + H+ + Oxygen <=> Indole-3-acetate + NADP+ + H2O + CO2 (R10181, EC 1.14.13.168). Catalysed by indole-3-pyruvate monooxygenase: 116108806, 116108851, 116113086, 116116879, 116117183, 116117231, 116117307, 116120995, 116124463, 116126875, 116127891, 116133055, 116136812, 116142513.
* (Indol-3-yl)acetamide <=> Indole-3-acetate. (Indol-3-yl)acetamide + H2O <=> Indole-3-acetate + Ammonia (R03096, EC 3.5.1.4). Catalysed by amidase: 116105668, 116105669, 116105670, 116118184, 116118186, 116118187, 116139836, 116139845, 116141957.
* Indolylmethylthiohydroximate <=> Indolylmethyl-desulfoglucosinolate. Indolylmethylthiohydroximate + UDP-glucose <=> Indolylmethyl-desulfoglucosinolate + UDP (R08164, EC 2.4.1.195). Catalysed by N-hydroxythioamide S-beta-glucosyltransferase: 116135986, 116144017, 116144067.
* L-Tryptophan <=> Indolepyruvate. L-Tryptophan + Pyruvate <=> Indolepyruvate + L-Alanine (R10180, EC 2.6.1.99). Catalysed by L-tryptophan---pyruvate aminotransferase: 116118575, 116124469.
* 3,4-Dihydroxy-L-phenylalanine <=> L-Tyrosine. Oxygen + 2 L-Tyrosine <=> 2 3,4-Dihydroxy-L-phenylalanine (R00031, EC 1.10.3.1). Catalysed by polyphenol oxidase: 116112285, 116112295, 116118143.
* 3,4-Dihydroxy-L-phenylalanine <=> Dopaquinone. Oxygen + 2 3,4-Dihydroxy-L-phenylalanine <=> 2 Dopaquinone + 2 H2O (R00045, EC 1.10.3.1). Catalysed by polyphenol oxidase: 116112285, 116112295, 116118143.
* 3-Hydroxyanthranilate <=> Cinnavalininate. 2 3-Hydroxyanthranilate + 4 Oxygen <=> Cinnavalininate + 2 Superoxide + 2 Hydrogen peroxide + 2 H+ (R02670, EC 1.11.1.6). Catalysed by catalase: 116112642, 116112643.
* Nicotinate D-ribonucleotide <=> Nicotinate. Nicotinate D-ribonucleotide + Diphosphate + ADP + Orthophosphate <=> Nicotinate + 5-Phospho-alpha-D-ribose 1-diphosphate + ATP + H2O + H+ (R01724, EC 6.3.4.21). Catalysed by nicotinate phosphoribosyltransferase: 116121980.
* Nicotinate <=> Nicotinamide. Nicotinamide + H2O <=> Nicotinate + Ammonia (R01268, EC 3.5.1.19). Catalysed by nicotinamidase: 116133653, 116146388; nicotinamidase: 116107820.
* Nicotinate D-ribonucleotide <=> Deamino-NAD+. Deamino-NAD+ + H2O <=> AMP + Nicotinate D-ribonucleotide (R03004, EC 3.6.1.22, 3.6.1.9). Catalysed by ectonucleotide pyrophosphatase/phosphodiesterase family member 1/3: 116110307, 116110319; NAD+ diphosphatase: 116109354.
* Nicotinate D-ribonucleotide <=> Nicotinate D-ribonucleoside. Nicotinate D-ribonucleotide + H2O <=> Nicotinate D-ribonucleoside + Orthophosphate (R03346, EC 3.1.3.5, 3.1.3.-). Catalysed by 5'/3'-nucleotidase: 116110900, 116119692, 116119697, 116133945; pyrimidine and pyridine-specific 5'-nucleotidase: 116128766.
* Nicotinate D-ribonucleoside <=> Nicotinate. Nicotinate D-ribonucleoside + H2O <=> Nicotinate + D-Ribose (R10046, EC 3.2.2.3). Catalysed by uridine nucleosidase: 116130513, 116131126.
* NAD+ <=> NADP+. ATP + NAD+ <=> ADP + NADP+ (R00104, EC 2.7.1.23). Catalysed by NAD+ kinase: 116124484, 116139722, 116140163, 116140167.
* NAD+ <=> Nicotinamide. NAD+ + Histone N6-acetyl-L-lysine + H2O <=> Nicotinamide + Histone-L-lysine + O-Acetyl-ADP-ribose + H+ (R10633, EC 2.3.1.286). Catalysed by NAD-dependent protein deacetylase/lipoamidase sirtuin 4: 116139168; NAD-dependent protein deacetylase sirtuin 6: 116117062, 116123090, 116132983, 116138516.
* NAD+ <=> Nicotinamide. NAD+ + Protein N6-acetyl-L-lysine + H2O <=> Nicotinamide + Protein lysine + O-Acetyl-ADP-ribose + H+ (R10634, EC 2.3.1.286). Catalysed by NAD-dependent protein deacetylase/lipoamidase sirtuin 4: 116139168; NAD-dependent protein deacetylase sirtuin 6: 116117062, 116123090, 116132983, 116138516.
* dGDP <=> dGTP. dGTP + Pyruvate <=> dGDP + Phosphoenolpyruvate (R01858, EC 2.7.1.40). Catalysed by pyruvate kinase: 116106910, 116107206, 116110196, 116120306, 116120382, 116123136, 116126782, 116128338, 116131132, 116133304, 116134620, 116136952.
* dGDP <=> dGMP. ATP + dGMP <=> ADP + dGDP (R02090, EC 2.7.4.8). Catalysed by guanylate kinase: 116106895, 116106900, 116129375.
* dCDP <=> dCMP. ATP + dCMP <=> ADP + dCDP (R01665, EC 2.7.4.14). Catalysed by UMP-CMP kinase: 116124287, 116126596, 116135988, 116137790, 116137791.
* dCDP <=> dCMP. dCDP + H2O <=> dCMP + Orthophosphate (R01667, EC 3.6.1.12). Catalysed by dCTP diphosphatase: 116107741, 116112979, 116121545, 116124394.
* Links Enzyme N6-(lipoyl)lysine + 4-Methyl-2-oxopentanoate and [Dihydrolipoyllysine-residue (2-methylpropanoyl)transferase] S-(3-methylbutanoyl)dihydrolipoyllysine. 4-Methyl-2-oxopentanoate + Enzyme N6-(lipoyl)lysine <=> [Dihydrolipoyllysine-residue (2-methylpropanoyl)transferase] S-(3-methylbutanoyl)dihydrolipoyllysine + CO2 (R01702, EC 1.2.4.4). Catalysed by 2-oxoisovalerate dehydrogenase E1 component subunit alpha: 116117190, 116140362; 2-oxoisovalerate dehydrogenase E1 component subunit beta: 116107125.
* (22S)-22-Hydroxycampest-4-en-3-one <=> Campest-4-en-3-one. Campest-4-en-3-one + Oxygen + [Reduced NADPH---hemoprotein reductase] <=> (22S)-22-Hydroxycampest-4-en-3-one + [Oxidized NADPH---hemoprotein reductase] + H2O (R07452, EC 1.14.14.178). Catalysed by steroid 22S-hydroxylase: 116113019, 116113135; steroid 22S-hydroxylase: 116118304, 116118306, 116142804.
* 22alpha-Hydroxy-5alpha-campestan-3-one <=> 5alpha-Campestan-3-one. 5alpha-Campestan-3-one + Oxygen + [Reduced NADPH---hemoprotein reductase] <=> 22alpha-Hydroxy-5alpha-campestan-3-one + [Oxidized NADPH---hemoprotein reductase] + H2O (R07453, EC 1.14.14.178). Catalysed by steroid 22S-hydroxylase: 116113019, 116113135; steroid 22S-hydroxylase: 116118304, 116118306, 116142804.
* 5alpha-Campestan-3-one <=> Campest-4-en-3-one. Campest-4-en-3-one + NADPH + H+ <=> 5alpha-Campestan-3-one + NADP+ (R07429, EC 1.3.1.22). Catalysed by steroid 5-alpha-reductase: 116112572, 116134557, 116134598.
* 6-Deoxoteasterone <=> 6-Deoxocathasterone. 6-Deoxocathasterone + Oxygen <=> 6-Deoxoteasterone + H2O (R07448, EC 1.14.-.-). Catalysed by 3-epi-6-deoxocathasterone 23-monooxygenase: 116118949; 3-epi-6-deoxocathasterone 23-monooxygenase: 116106176.
* 3-Dehydro-6-deoxoteasterone <=> 6-Deoxoteasterone. 6-Deoxoteasterone + [Reduced NADPH---hemoprotein reductase] + Oxygen <=> 3-Dehydro-6-deoxoteasterone + [Oxidized NADPH---hemoprotein reductase] + 2 H2O (R12965, EC 1.14.19.79). Catalysed by 3beta,22alpha-dihydroxysteroid 3-dehydrogenase: 116111729.
* 1,4-beta-D-Mannan <=> D-Mannose. 1,4-beta-D-Mannan + (n-1) H2O <=> n D-Mannose (R01332, EC 3.2.1.78). Catalysed by mannan endo-1,4-beta-mannosidase: 116111358, 116113008, 116124018, 116124069, 116127462, 116130657.
* GDP-mannose <=> GDP-L-gulose (R07672, EC 5.1.3.18). Catalysed by GDP-D-mannose 3', 5'-epimerase: 116127273, 116131114.
* GDP-L-gulose <=> GDP-L-galactose (R07673, EC 5.1.3.-). Catalysed by GDP-D-mannose 3', 5'-epimerase: 116127273, 116131114.
* Ascorbate <=> Dehydroascorbate. Oxygen + 2 Ascorbate <=> 2 Dehydroascorbate + 2 H2O (R00068, EC 1.10.3.3). Catalysed by L-ascorbate oxidase: 116122674, 116142154.
* Ascorbate <=> Monodehydroascorbate. NAD+ + 2 Ascorbate <=> NADH + 2 Monodehydroascorbate + H+ (R00095, EC 1.6.5.4). Catalysed by monodehydroascorbate reductase (NADH): 116107428, 116107508, 116119683, 116122994, 116123711, 116131868, 116131869, 116134133, 116136395, 116136397, 116136398, 116136399, 116136400.
* Ascorbate <=> Dehydroascorbate. Ascorbate + Hydrogen peroxide <=> Dehydroascorbate + 2 H2O (R00644, EC 1.11.1.11). Catalysed by L-ascorbate peroxidase: 116124157, 116126833, 116129839, 116129862, 116131607, 116138091, 116145613.
* Ascorbate <=> Dehydroascorbate. Dehydroascorbate + 2 Glutathione <=> Glutathione disulfide + Ascorbate (R01108, EC 1.8.5.1). Catalysed by glutathione dehydrogenase/transferase: 116115920, 116126915.
* Ascorbate <=> Monodehydroascorbate. 2 Ascorbate + Hydrogen peroxide <=> 2 Monodehydroascorbate + 2 H2O (R09540, EC 1.11.1.11). Catalysed by L-ascorbate peroxidase: 116124157, 116126833, 116129839, 116129862, 116131607, 116138091, 116145613.
* Formate <=> CO2. Formate + NAD+ <=> H+ + CO2 + NADH (R00519, EC 1.17.1.9). Catalysed by formate dehydrogenase: 116121344, 116123710.
* Oxalate <=> Oxalyl-CoA. ATP + Oxalate + CoA <=> AMP + Diphosphate + Oxalyl-CoA (R01558, EC 6.2.1.8). Catalysed by oxalate---CoA ligase: 116136921, 116146991.
* 4-Guanidinobutanamide <=> 4-Guanidinobutanoate. 4-Guanidinobutanamide + H2O <=> 4-Guanidinobutanoate + Ammonia (R03180, EC 3.5.1.4). Catalysed by amidase: 116105668, 116105669, 116105670, 116118184, 116118186, 116118187, 116139836, 116139845, 116141957.
* Indole <=> L-Tryptophan. L-Serine + Indole <=> L-Tryptophan + H2O (R00674, EC 4.2.1.20). Catalysed by tryptophan synthase alpha chain: 116128384; tryptophan synthase beta chain: 116107878, 116110944, 116144080, 116144713; tryptophan synthase beta chain: 116137735.
* Pyridoxal phosphate <=> Pyridoxamine phosphate. Pyridoxamine phosphate + H2O + Oxygen <=> Pyridoxal phosphate + Ammonia + Hydrogen peroxide (R00277, EC 1.4.3.5). Catalysed by pyridoxamine 5'-phosphate oxidase: 116111973, 116144286.
* Pyridoxamine phosphate <=> Pyridoxamine. ATP + Pyridoxamine <=> ADP + Pyridoxamine phosphate (R02493, EC 2.7.1.35). Catalysed by pyridoxine kinase: 116117583, 116134736.
* Pyridoxamine phosphate <=> Pyridoxamine. Pyridoxamine + Orthophosphate <=> Pyridoxamine phosphate + H2O (R02494, EC 3.1.3.74). Catalysed by pyridoxal phosphate phosphatase PHOSPHO2: 116110303, 116115835, 116115860.
* D-Gluconic acid <=> 6-Phospho-D-gluconate. ATP + D-Gluconic acid <=> ADP + 6-Phospho-D-gluconate (R01737, EC 2.7.1.12). Catalysed by gluconokinase: 116112296.
* O-Phospho-L-serine <=> L-Cysteine. O-Phospho-L-serine + Hydrogen sulfide <=> L-Cysteine + Orthophosphate (R07274, EC 2.5.1.47). Catalysed by cysteine synthase: 116118252, 116118259, 116133351, 116133968, 116133974, 116141022, 116142455.
* N-Formyl-4-amino-5-aminomethyl-2-methylpyrimidine <=> 4-Amino-5-aminomethyl-2-methylpyrimidine. N-Formyl-4-amino-5-aminomethyl-2-methylpyrimidine + H2O <=> 4-Amino-5-aminomethyl-2-methylpyrimidine + Formate (R11313, EC 3.5.1.-). Catalysed by formylaminopyrimidine deformylase / aminopyrimidine aminohydrolase: 116122848.
* 4-Amino-5-aminomethyl-2-methylpyrimidine <=> 4-Amino-5-hydroxymethyl-2-methylpyrimidine. 4-Amino-5-aminomethyl-2-methylpyrimidine + H2O <=> 4-Amino-5-hydroxymethyl-2-methylpyrimidine + Ammonia (R09993, EC 3.5.99.-). Catalysed by formylaminopyrimidine deformylase / aminopyrimidine aminohydrolase: 116122848; thiamine phosphate phosphatase / amino-HMP aminohydrolase: 116127358, 116142540.
* Androstenedione <=> 5alpha-Androstane-3,17-dione. 5alpha-Androstane-3,17-dione + NADP+ <=> Androstenedione + NADPH + H+ (R10242, EC 1.3.1.22). Catalysed by 3-oxo-5-alpha-steroid 4-dehydrogenase 3 / polyprenol reductase: 116143770.
* Estrone <=> Estradiol-17beta. Estradiol-17beta + NAD+ <=> Estrone + NADH + H+ (R02352, EC 1.1.1.62). Catalysed by 17beta-estradiol 17-dehydrogenase / very-long-chain 3-oxoacyl-CoA reductase: 116122099, 116122108, 116122111, 116128305, 116128476, 116128587, 116128793, 116128851, 116128859.
* Estriol <=> 16alpha-Hydroxyestrone. Estriol + NAD+ <=> 16alpha-Hydroxyestrone + NADH + H+ (R04681, EC 1.1.1.62). Catalysed by 17beta-estradiol 17-dehydrogenase / very-long-chain 3-oxoacyl-CoA reductase: 116122099, 116122108, 116122111, 116128305, 116128476, 116128587, 116128793, 116128851, 116128859.
* Estriol <=> 16alpha-Hydroxyestrone. Estriol + NADP+ <=> 16alpha-Hydroxyestrone + NADPH + H+ (R04682, EC 1.1.1.62). Catalysed by 17beta-estradiol 17-dehydrogenase / very-long-chain 3-oxoacyl-CoA reductase: 116122099, 116122108, 116122111, 116128305, 116128476, 116128587, 116128793, 116128851, 116128859.
* Estrone <=> Estradiol-17beta. Estradiol-17beta + NADP+ <=> Estrone + NADPH + H+ (R02353, EC 1.1.1.62). Catalysed by 17beta-estradiol 17-dehydrogenase / very-long-chain 3-oxoacyl-CoA reductase: 116122099, 116122108, 116122111, 116128305, 116128476, 116128587, 116128793, 116128851, 116128859.
* Thymidine <=> dTMP. ATP + Thymidine <=> ADP + dTMP (R01567, EC 2.7.1.21). Catalysed by thymidine kinase: 116115809, 116126297, 116126298.
